A KEGG organism pathway
Organism: Roseovarius pelagicus (Prokaryotes > Bacteria > Alphaproteobacteria > Roseovarius) (part 1 of 2)
Genes are placed on KEGG's reference pathway by orthology. The organism may not use every step.

Reaction sequence 1
(1) Acetyl-CoA <=> Acetoacetyl-CoA. 2 Acetyl-CoA <=> CoA + Acetoacetyl-CoA (R00238, EC 2.3.1.9). Catalysed by acetyl-CoA C-acetyltransferase: N7U68_00035, N7U68_08025, N7U68_09030, N7U68_12690, N7U68_13825, N7U68_15330, N7U68_17925.
(2) Acetoacetyl-CoA <=> (R)-3-Hydroxybutanoyl-CoA. (R)-3-Hydroxybutanoyl-CoA + NADP+ <=> Acetoacetyl-CoA + NADPH + H+ (R01977, EC 1.1.1.36). Catalysed by acetoacetyl-CoA reductase: phbB (N7U68_08020).
(3) (R)-3-Hydroxybutanoyl-CoA <=> Crotonoyl-CoA. (R)-3-Hydroxybutanoyl-CoA <=> Crotonoyl-CoA + H2O (R03027, EC 4.2.1.55). Catalysed by 3-hydroxybutyryl-CoA dehydratase: N7U68_16225.
(4) Crotonoyl-CoA <=> (2S)-Ethylmalonyl-CoA. (2S)-Ethylmalonyl-CoA + NADP+ <=> Crotonoyl-CoA + CO2 + NADPH + H+ (R09291, EC 1.3.1.85). Catalysed by crotonyl-CoA carboxylase/reductase: ccrA (N7U68_09875).
(5) (2S)-Ethylmalonyl-CoA <=> (2R)-Ethylmalonyl-CoA (R09979, EC 5.1.99.1). Catalysed by methylmalonyl-CoA/ethylmalonyl-CoA epimerase: mce (N7U68_06980).
(6) (2R)-Ethylmalonyl-CoA <=> (2S)-Methylsuccinyl-CoA (R09292, EC 5.4.99.63). Catalysed by ethylmalonyl-CoA mutase: N7U68_09855.
(7) (2S)-Methylsuccinyl-CoA <=> 2-Methylfumaryl-CoA. (2S)-Methylsuccinyl-CoA + Electron-transferring flavoprotein <=> 2-Methylfumaryl-CoA + Reduced electron-transferring flavoprotein (R09293, EC 1.3.8.12). Catalysed by (2S)-methylsuccinyl-CoA dehydrogenase: N7U68_07475.
(8) 2-Methylfumaryl-CoA <=> L-erythro-3-Methylmalyl-CoA. L-erythro-3-Methylmalyl-CoA <=> 2-Methylfumaryl-CoA + H2O (R05076, EC 4.2.1.148). Catalysed by 2-methylfumaryl-CoA hydratase: N7U68_08415.
(9) L-erythro-3-Methylmalyl-CoA <=> Propanoyl-CoA + Glyoxylate. Propanoyl-CoA + Glyoxylate <=> L-erythro-3-Methylmalyl-CoA (R00934, EC 4.1.3.24). Catalysed by malyl-CoA/(S)-citramalyl-CoA lyase: N7U68_03480, N7U68_09695.
(10) Glyoxylate <=> L-Malyl-CoA. L-Malyl-CoA <=> Acetyl-CoA + Glyoxylate (R00473, EC 4.1.3.24). Catalysed by malyl-CoA/(S)-citramalyl-CoA lyase: N7U68_03480, N7U68_09695.
(11) L-Malyl-CoA <=> (S)-Malate. L-Malyl-CoA + H2O <=> (S)-Malate + CoA (R10612, EC 3.1.2.30). Catalysed by (3S)-malyl-CoA thioesterase: N7U68_08430.
(12) From the product of step 9: Propanoyl-CoA <=> (S)-Methylmalonyl-CoA. ATP + Propanoyl-CoA + HCO3- <=> ADP + Orthophosphate + (S)-Methylmalonyl-CoA (R01859, EC 6.4.1.3). Catalysed by propionyl-CoA carboxylase alpha subunit: N7U68_05370; propionyl-CoA carboxylase beta subunit: N7U68_05405.
(13) (S)-Methylmalonyl-CoA <=> (R)-Methylmalonyl-CoA. (R)-Methylmalonyl-CoA <=> (S)-Methylmalonyl-CoA (R02765, EC 5.1.99.1). Catalysed by methylmalonyl-CoA/ethylmalonyl-CoA epimerase: mce.
(14) (R)-Methylmalonyl-CoA <=> Succinyl-CoA (R00833, EC 5.4.99.2). Catalysed by methylmalonyl-CoA mutase: scpA (N7U68_05355).

Reaction sequence 2
(1) beta-D-Glucose 6-phosphate <=> D-Glucono-1,5-lactone 6-phosphate. beta-D-Glucose 6-phosphate + NADP+ <=> D-Glucono-1,5-lactone 6-phosphate + NADPH + H+ (R02736, EC 1.1.1.363, 1.1.1.49). Catalysed by glucose-6-phosphate 1-dehydrogenase: zwf (N7U68_01315). Alternatively: beta-D-Glucose 6-phosphate + NAD+ <=> D-Glucono-1,5-lactone 6-phosphate + NADH + H+ (R10907, EC 1.1.1.363). Catalysed by glucose-6-phosphate 1-dehydrogenase: zwf.
(2) D-Glucono-1,5-lactone 6-phosphate <=> 6-Phospho-D-gluconate. D-Glucono-1,5-lactone 6-phosphate + H2O <=> 6-Phospho-D-gluconate (R02035, EC 3.1.1.31). Catalysed by 6-phosphogluconolactonase: pgl (N7U68_01320).
(3) 6-Phospho-D-gluconate <=> D-Ribulose 5-phosphate. 6-Phospho-D-gluconate + NADP+ <=> D-Ribulose 5-phosphate + CO2 + NADPH + H+ (R01528, EC 1.1.1.44). Catalysed by 6-phosphogluconate dehydrogenase: gndA (N7U68_06890). Alternatively: 6-Phospho-D-gluconate + NAD+ <=> D-Ribulose 5-phosphate + CO2 + NADH + H+ (R10221, EC 1.1.1.343). Catalysed by 6-phosphogluconate dehydrogenase: gndA.
(4) D-Ribulose 5-phosphate <=> D-Xylulose 5-phosphate (R01529, EC 5.1.3.1). Catalysed by ribulose-phosphate 3-epimerase: rpe (N7U68_12680).
(5) From the product of step 3: D-Ribulose 5-phosphate <=> D-Ribose 5-phosphate. D-Ribose 5-phosphate <=> D-Ribulose 5-phosphate (R01056, EC 5.3.1.6). Catalysed by ribose 5-phosphate isomerase A: rpiA (N7U68_19005); ribose 5-phosphate isomerase B: rpiB (N7U68_10200).
(6) D-Ribose 5-phosphate + D-Xylulose 5-phosphate <=> Sedoheptulose 7-phosphate + D-Glyceraldehyde 3-phosphate. Sedoheptulose 7-phosphate + D-Glyceraldehyde 3-phosphate <=> D-Ribose 5-phosphate + D-Xylulose 5-phosphate (R01641, EC 2.2.1.1). Catalysed by transketolase: tkt (N7U68_01475).
(7) Sedoheptulose 7-phosphate + D-Glyceraldehyde 3-phosphate <=> D-Erythrose 4-phosphate + D-Fructose 6-phosphate (R08575, EC 2.2.1.2). Catalysed by transaldolase: fsa (N7U68_08885).
(8) D-Erythrose 4-phosphate + D-Xylulose 5-phosphate <=> D-Fructose 6-phosphate + D-Glyceraldehyde 3-phosphate. D-Fructose 6-phosphate + D-Glyceraldehyde 3-phosphate <=> D-Erythrose 4-phosphate + D-Xylulose 5-phosphate (R01067, EC 2.2.1.1). Catalysed by transketolase: tkt.
(9) D-Fructose 6-phosphate <=> alpha-D-Glucose 6-phosphate. alpha-D-Glucose 6-phosphate <=> D-Fructose 6-phosphate (R13199, EC 5.3.1.9). Catalysed by glucose-6-phosphate isomerase: pgi (N7U68_01325).
(10) alpha-D-Glucose 6-phosphate <=> beta-D-Glucose 6-phosphate (R02739, EC 5.3.1.9). Catalysed by glucose-6-phosphate isomerase: pgi.

Reaction sequence 3
(1) Acetyl-CoA <=> Acetyl phosphate. Acetyl-CoA + Orthophosphate <=> CoA + Acetyl phosphate (R00230, EC 2.3.1.8). Catalysed by phosphate acetyltransferase: N7U68_20570.
(2) Acetyl phosphate <=> Acetate. ATP + Acetate <=> ADP + Acetyl phosphate (R00315, EC 2.7.2.1). Catalysed by acetate kinase: N7U68_09915, N7U68_20565.

Reaction sequence 4
(1) (S)-Malate <=> Pyruvate + CO2. (S)-Malate + NADP+ <=> Pyruvate + CO2 + NADPH + H+ (R00216, EC 1.1.1.40). Catalysed by malate dehydrogenase (oxaloacetate-decarboxylating)(NADP+): N7U68_12245, N7U68_17855.
(2) Pyruvate <=> Phosphoenolpyruvate. ATP + Pyruvate + Orthophosphate <=> AMP + Phosphoenolpyruvate + Diphosphate (R00206, EC 2.7.9.1). Catalysed by pyruvate, orthophosphate dikinase: N7U68_14650.

Reaction sequence 5 (genes listed for only part of it)
(1) Acetyl-CoA <=> Malonyl-CoA. ATP + Acetyl-CoA + HCO3- <=> ADP + Orthophosphate + Malonyl-CoA (R00742, EC 6.4.1.2). Catalysed by acetyl-CoA carboxylase, biotin carboxylase subunit: accC (N7U68_18175); acetyl-CoA carboxylase carboxyl transferase subunit alpha: N7U68_13540; acetyl-CoA carboxylase carboxyl transferase subunit beta: accD (N7U68_09435); acetyl-CoA carboxylase biotin carboxyl carrier protein: accB (N7U68_18180).
(2) Malonyl-CoA <=> 3-Oxopropanoate. Reaction R00740. No gene is listed for this step.
(3) 3-Oxopropanoate <=> 3-Hydroxypropanoate. Reaction R09289. No gene is listed for this step.
(4) 3-Hydroxypropanoate <=> 3-Hydroxypropionyl-CoA. Reaction R09286. No gene is listed for this step.
(5) 3-Hydroxypropionyl-CoA <=> Propenoyl-CoA. 3-Hydroxypropionyl-CoA <=> Propenoyl-CoA + H2O (R03045, EC 4.2.1.17). Catalysed by 3-hydroxyacyl-CoA dehydrogenase / enoyl-CoA hydratase / 3-hydroxybutyryl-CoA epimerase: N7U68_09035, N7U68_17920.
(6) Propenoyl-CoA <=> Propanoyl-CoA. Propanoyl-CoA + NADP+ <=> Propenoyl-CoA + NADPH + H+ (R00919, EC 1.3.1.-). Catalysed by acrylyl-CoA reductase (NADPH): acuI (N7U68_05960).
(7) Propanoyl-CoA <=> (S)-Methylmalonyl-CoA. Reaction R01859 (N7U68_05370, N7U68_05405), as in step 12 of reaction sequence 1.
(8) (S)-Methylmalonyl-CoA <=> (R)-Methylmalonyl-CoA. Reaction R02765 (mce), as in step 13 of reaction sequence 1.
(9) (R)-Methylmalonyl-CoA <=> Succinyl-CoA. Reaction R00833 (scpA), as in step 14 of reaction sequence 1.
(10) Succinyl-CoA <=> Succinate. Reaction R00406. No gene is listed for this step.
(11) Succinate <=> Fumarate. Quinone + Succinate <=> Hydroquinone + Fumarate (R02164, EC 1.3.5.1). Catalysed by succinate dehydrogenase flavoprotein subunit: sdhA (N7U68_08390); succinate dehydrogenase iron-sulfur subunit: N7U68_08375; succinate dehydrogenase cytochrome b subunit: sdhC (N7U68_08400); succinate dehydrogenase membrane anchor subunit: sdhD (N7U68_08395).
(12) Fumarate <=> (S)-Malate. (S)-Malate <=> Fumarate + H2O (R01082, EC 4.2.1.2). Catalysed by fumarate hydratase, class II: fumC (N7U68_01840).
(13) (S)-Malate <=> L-Malyl-CoA. Reaction R00406. No gene is listed for this step.
(14) L-Malyl-CoA <=> Acetyl-CoA + Glyoxylate. Reaction R00473 (N7U68_03480, N7U68_09695), as in step 10 of reaction sequence 1.
(15) From the product of step 6: Propanoyl-CoA <=> L-erythro-3-Methylmalyl-CoA. Reaction R00934 (N7U68_03480, N7U68_09695), as in step 9 of reaction sequence 1.
(16) L-erythro-3-Methylmalyl-CoA <=> 2-Methylfumaryl-CoA. Reaction R05076 (N7U68_08415), as in step 8 of reaction sequence 1.
(17) 2-Methylfumaryl-CoA <=> 3-Methylfumaryl-CoA. Reaction R09283. No gene is listed for this step.
(18) 3-Methylfumaryl-CoA <=> (3S)-Citramalyl-CoA. 3-Methylfumaryl-CoA + H2O <=> (3S)-Citramalyl-CoA (R09282, EC 4.2.1.153). Catalysed by 3-methylfumaryl-CoA hydratase: N7U68_10220.
(19) (3S)-Citramalyl-CoA <=> Acetyl-CoA + Pyruvate (R00237, EC 4.1.3.25). Catalysed by malyl-CoA/(S)-citramalyl-CoA lyase: N7U68_03480, N7U68_09695.

Reaction sequence 6 (genes listed for only part of it)
(1) CO2 + D-Ribulose 1,5-bisphosphate <=> 3-Phospho-D-glycerate. Reaction R00024. No gene is listed for this step.
(2) 3-Phospho-D-glycerate <=> 3-Phospho-D-glyceroyl phosphate. ATP + 3-Phospho-D-glycerate <=> ADP + 3-Phospho-D-glyceroyl phosphate (R01512, EC 2.7.2.3). Catalysed by phosphoglycerate kinase: N7U68_13460.
(3) 3-Phospho-D-glyceroyl phosphate <=> D-Glyceraldehyde 3-phosphate. D-Glyceraldehyde 3-phosphate + Orthophosphate + NAD+ <=> 3-Phospho-D-glyceroyl phosphate + NADH + H+ (R01061, EC 1.2.1.12). Catalysed by glyceraldehyde 3-phosphate dehydrogenase (phosphorylating): gap (N7U68_02080), N7U68_16750.
(4) D-Glyceraldehyde 3-phosphate <=> Glycerone phosphate (R01015, EC 5.3.1.1). Catalysed by triosephosphate isomerase (TIM): tpiA (N7U68_02505).
(5) D-Glyceraldehyde 3-phosphate + Glycerone phosphate <=> D-Fructose 1,6-bisphosphate. D-Fructose 1,6-bisphosphate <=> Glycerone phosphate + D-Glyceraldehyde 3-phosphate (R01068, EC 4.1.2.13). Catalysed by fructose-bisphosphate aldolase, class I: N7U68_13470.
(6) D-Fructose 1,6-bisphosphate <=> D-Fructose 6-phosphate. D-Fructose 1,6-bisphosphate + H2O <=> D-Fructose 6-phosphate + Orthophosphate (R00762, EC 3.1.3.11). Catalysed by fructose-1,6-bisphosphatase II / sedoheptulose-1,7-bisphosphatase: glpX (N7U68_17590).
(7) D-Fructose 6-phosphate + D-Glyceraldehyde 3-phosphate <=> D-Erythrose 4-phosphate + D-Xylulose 5-phosphate. Reaction R01067 (tkt), as in step 8 of reaction sequence 2.
(8) D-Erythrose 4-phosphate + Glycerone phosphate <=> Sedoheptulose 1,7-bisphosphate. Sedoheptulose 1,7-bisphosphate <=> Glycerone phosphate + D-Erythrose 4-phosphate (R01829, EC 4.1.2.13). Catalysed by fructose-bisphosphate aldolase, class I: N7U68_13470.
(9) From the product of step 7: D-Erythrose 4-phosphate + D-Fructose 6-phosphate <=> Sedoheptulose 7-phosphate + D-Glyceraldehyde 3-phosphate. Reaction R08575 (fsa), as in step 7 of reaction sequence 2.
(10) From the product of step 8: Sedoheptulose 1,7-bisphosphate <=> Sedoheptulose 7-phosphate. Sedoheptulose 1,7-bisphosphate + H2O <=> Sedoheptulose 7-phosphate + Orthophosphate (R01845, EC 3.1.3.11, 3.1.3.37). Catalysed by fructose-1,6-bisphosphatase II / sedoheptulose-1,7-bisphosphatase: glpX.
(11) Sedoheptulose 7-phosphate + D-Glyceraldehyde 3-phosphate <=> D-Ribose 5-phosphate + D-Xylulose 5-phosphate. Reaction R01641 (tkt), as in step 6 of reaction sequence 2.
(12) D-Ribose 5-phosphate <=> D-Ribulose 5-phosphate. Reaction R01056 (rpiA, rpiB), as in step 5 of reaction sequence 2.
(13) From the product of step 11: D-Xylulose 5-phosphate <=> D-Ribulose 5-phosphate. Reaction R01529 (rpe), as in step 4 of reaction sequence 2.
(14) D-Ribulose 5-phosphate <=> D-Ribulose 1,5-bisphosphate. Reaction R01523. No gene is listed for this step.

Reaction sequence 7 (genes listed for only part of it)
(1) Acetyl-CoA <=> Pyruvate. Reaction R01196 or R10866. No gene is listed for this step.
(2) Pyruvate <=> Phosphoenolpyruvate. Reaction R00206 (N7U68_14650), as in step 2 of reaction sequence 4.
(3) Phosphoenolpyruvate <=> Oxaloacetate. Reaction R00345. No gene is listed for this step.
Alternative to steps 2-3: Pyruvate <=> Oxaloacetate. ATP + Pyruvate + HCO3- <=> ADP + Orthophosphate + Oxaloacetate (R00344, EC 6.4.1.1). Catalysed by pyruvate carboxylase: N7U68_05460.
(4) Oxaloacetate <=> (S)-Malate. Reaction R00342. No gene is listed for this step.
(5) (S)-Malate <=> Fumarate. Reaction R01082 (fumC), as in step 12 of reaction sequence 5.
(6) Fumarate <=> Succinate. Reaction R02164 (sdhA, N7U68_08375, sdhC, sdhD), as in step 11 of reaction sequence 5.
(7) Succinate <=> Succinyl-CoA. ATP + Succinate + CoA <=> ADP + Orthophosphate + Succinyl-CoA (R00405, EC 6.2.1.5). Catalysed by succinyl-CoA synthetase alpha subunit: sucD (N7U68_08490); succinyl-CoA synthetase beta subunit: sucC (N7U68_08475).
(8) Succinyl-CoA <=> 2-Oxoglutarate. Reaction R01197. No gene is listed for this step.
(9) 2-Oxoglutarate <=> Isocitrate. Isocitrate + NADP+ <=> 2-Oxoglutarate + CO2 + NADPH + H+ (R00267, EC 1.1.1.42). Catalysed by isocitrate dehydrogenase: N7U68_02950, N7U68_02955.
(10) Isocitrate <=> cis-Aconitate. Isocitrate <=> cis-Aconitate + H2O (R01900, EC 4.2.1.3). Catalysed by aconitate hydratase: acnA (N7U68_16925), acnA (N7U68_18680).
(11) cis-Aconitate <=> Citrate. Citrate <=> cis-Aconitate + H2O (R01325, EC 4.2.1.3). Catalysed by aconitate hydratase: acnA.
(12) Citrate <=> (3S)-Citryl-CoA. Reaction R01322. No gene is listed for this step.
(13) (3S)-Citryl-CoA <=> Oxaloacetate + Acetyl-CoA. Reaction R00354. No gene is listed for this step.

Reaction sequence 8 (genes listed for only part of it)
(1) L-Lysine <=> 5-Aminopentanamide. L-Lysine + Oxygen <=> 5-Aminopentanamide + CO2 + H2O (R00449, EC 1.13.12.2). Catalysed by lysine 2-monooxygenase: N7U68_10230.
(2) 5-Aminopentanamide <=> 5-Aminopentanoate. 5-Aminopentanamide + H2O <=> 5-Aminopentanoate + Ammonia (R02273, EC 3.5.1.30). Catalysed by 5-aminopentanamidase: N7U68_10235.
(3) 5-Aminopentanoate <=> 5-Oxopentanoate. Reaction R02274. No gene is listed for this step.
(4) 5-Oxopentanoate <=> Glutarate. 5-Oxopentanoate + NAD+ + H2O <=> Glutarate + NADH + H+ (R02401, EC 1.2.1.20). Catalysed by succinate-semialdehyde dehydrogenase / glutarate-semialdehyde dehydrogenase: N7U68_00135, N7U68_09960, N7U68_11610.
(5) Glutarate + 2-Oxoglutarate <=> (S)-2-Hydroxyglutarate + Succinate. Reaction R12216. No gene is listed for this step.
(6) (S)-2-Hydroxyglutarate <=> 2-Oxoglutarate. Reaction R12217. No gene is listed for this step.
(7) From the product of step 4: Glutarate <=> Glutaryl-CoA. Glutarate + Succinyl-CoA <=> Glutaryl-CoA + Succinate (R13035, EC 2.8.3.-). Catalysed by glutaryl-CoA transferase: N7U68_10970.
(8) Glutaryl-CoA <=> Crotonoyl-CoA. Glutaryl-CoA + Electron-transferring flavoprotein <=> Crotonoyl-CoA + Reduced electron-transferring flavoprotein + CO2 (R02488, EC 1.3.8.6). Catalysed by glutaryl-CoA dehydrogenase: N7U68_02665.
(9) Crotonoyl-CoA <=> (S)-3-Hydroxybutanoyl-CoA. (S)-3-Hydroxybutanoyl-CoA <=> Crotonoyl-CoA + H2O (R03026, EC 4.2.1.17). Catalysed by 3-hydroxyacyl-CoA dehydrogenase / enoyl-CoA hydratase / 3-hydroxybutyryl-CoA epimerase: N7U68_09035, N7U68_17920.
(10) (S)-3-Hydroxybutanoyl-CoA <=> Acetoacetyl-CoA. (S)-3-Hydroxybutanoyl-CoA + NAD+ <=> Acetoacetyl-CoA + NADH + H+ (R01975, EC 1.1.1.35). Catalysed by 3-hydroxyacyl-CoA dehydrogenase / enoyl-CoA hydratase / 3-hydroxybutyryl-CoA epimerase: N7U68_09035, N7U68_17920; 3-hydroxyacyl-CoA dehydrogenase: N7U68_00030, N7U68_18270.
(11) Acetoacetyl-CoA <=> Acetyl-CoA. Reaction R00238 (N7U68_00035, N7U68_08025, N7U68_09030, N7U68_12690, N7U68_13825, N7U68_15330, N7U68_17925), as in step 1 of reaction sequence 1.

Reaction sequence 9 (genes listed for only part of it)
(1) Glycine <=> L-Serine. 5,10-Methylenetetrahydrofolate + Glycine + H2O <=> Tetrahydrofolate + L-Serine (R00945, EC 2.1.2.1). Catalysed by glycine hydroxymethyltransferase: N7U68_01245, N7U68_17835.
(2) L-Serine <=> Hydroxypyruvate. L-Serine + Glyoxylate <=> Hydroxypyruvate + Glycine (R00588, EC 2.6.1.45). Catalysed by alanine-glyoxylate transaminase / serine-glyoxylate transaminase / serine-pyruvate transaminase: N7U68_16760, N7U68_18535.
(3) Hydroxypyruvate <=> D-Glycerate. D-Glycerate + NAD+ <=> Hydroxypyruvate + NADH + H+ (R01388, EC 1.1.1.26, 1.1.1.81). Catalysed by glyoxylate reductase: N7U68_03755; glyoxylate/hydroxypyruvate reductase: N7U68_10315, N7U68_17040.
(4) D-Glycerate <=> 2-Phospho-D-glycerate. D-Glycerate + ATP <=> 2-Phospho-D-glycerate + ADP (R08572, EC 2.7.1.165). Catalysed by glycerate 2-kinase: N7U68_09300.
(5) 2-Phospho-D-glycerate <=> Phosphoenolpyruvate. 2-Phospho-D-glycerate <=> Phosphoenolpyruvate + H2O (R00658, EC 4.2.1.11). Catalysed by enolase 1/2/3: eno (N7U68_01345).
(6) Phosphoenolpyruvate <=> Oxaloacetate. Reaction R00345. No gene is listed for this step.
(7) Oxaloacetate <=> (S)-Malate. Reaction R00342. No gene is listed for this step.
(8) (S)-Malate <=> L-Malyl-CoA. ATP + (S)-Malate + CoA <=> ADP + Orthophosphate + L-Malyl-CoA (R01256, EC 6.2.1.9). Catalysed by malate-CoA ligase subunit alpha: sucD (N7U68_03490); malate-CoA ligase subunit beta: N7U68_03485.
(9) L-Malyl-CoA <=> Glyoxylate. Reaction R00473 (N7U68_03480, N7U68_09695), as in step 10 of reaction sequence 1.
(10) Glyoxylate <=> Glycine. Reaction R00588 (N7U68_16760, N7U68_18535), as in step 2 of reaction sequence 9.

Reaction sequence 10 (genes listed for only part of it)
(1) L-Aspartate <=> 4-Phospho-L-aspartate. ATP + L-Aspartate <=> ADP + 4-Phospho-L-aspartate (R00480, EC 2.7.2.4). Catalysed by aspartate kinase: N7U68_18065.
(2) 4-Phospho-L-aspartate <=> L-Aspartate 4-semialdehyde. L-Aspartate 4-semialdehyde + Orthophosphate + NADP+ <=> 4-Phospho-L-aspartate + NADPH + H+ (R02291, EC 1.2.1.11). Catalysed by aspartate-semialdehyde dehydrogenase: N7U68_16365.
(3) L-Aspartate 4-semialdehyde <=> L-2,4-Diaminobutanoate. L-Glutamate + L-Aspartate 4-semialdehyde <=> 2-Oxoglutarate + L-2,4-Diaminobutanoate (R06977, EC 2.6.1.76). Catalysed by L-2,4-diaminobutyrate transaminase: N7U68_11065.
(4) L-2,4-Diaminobutanoate <=> N(gamma)-Acetyldiaminobutyrate. Reaction R06978. No gene is listed for this step.
(5) N(gamma)-Acetyldiaminobutyrate <=> Ectoine. N(gamma)-Acetyldiaminobutyrate <=> H2O + Ectoine (R06979, EC 4.2.1.108). Catalysed by L-ectoine synthase: N7U68_07145.

Reaction sequence 11 (genes listed for only part of it)
(1) Nitrate <=> Nitrite. Nitrite + Acceptor + H2O <=> Nitrate + Reduced acceptor (R00798, EC 1.7.99.-). Catalysed by nitrate reductase / nitrite oxidoreductase, alpha subunit: N7U68_06265; nitrate reductase / nitrite oxidoreductase, beta subunit: narH (N7U68_06270); nitrate reductase gamma subunit: narI (N7U68_06280).
(2) Nitrite <=> Nitric oxide. Nitric oxide + H2O + Ferricytochrome c <=> Nitrite + Ferrocytochrome c + H+ (R00783, EC 1.7.2.1). Catalysed by nitrite reductase (NO-forming): nirK (N7U68_18790). Alternatively: Nitric oxide + H2O + Oxidized azurin <=> Nitrite + Reduced azurin + H+ (R00785, EC 1.7.2.1). Catalysed by nitrite reductase (NO-forming): nirK.
(3) Nitric oxide <=> Nitrous oxide. 2 Nitric oxide + 2 Ferrocytochrome c + 2 H+ <=> Nitrous oxide + 2 Ferricytochrome c + H2O (R00294, EC 1.7.2.5). Catalysed by nitric oxide reductase subunit C: N7U68_18835; nitric oxide reductase subunit B: N7U68_18830.
(4) Nitrous oxide <=> Nitrogen. Reaction R02804. No gene is listed for this step.

Reaction sequence 12 (genes listed for only part of it)
(1) Catechol <=> cis,cis-Muconate. Reaction R00817. No gene is listed for this step.
(2) cis,cis-Muconate <=> (S)-5-Oxo-2,5-dihydrofuran-2-acetate (R06989, EC 5.5.1.1). Catalysed by muconate cycloisomerase: N7U68_19190.
(3) (S)-5-Oxo-2,5-dihydrofuran-2-acetate <=> 2-Oxo-2,3-dihydrofuran-5-acetate. Reaction R06990. No gene is listed for this step.
(4) 2-Oxo-2,3-dihydrofuran-5-acetate <=> 3-Oxoadipate. 2-Oxo-2,3-dihydrofuran-5-acetate + H2O <=> 3-Oxoadipate (R02991, EC 3.1.1.24). Catalysed by 3-oxoadipate enol-lactonase: pcaD (N7U68_19580).

Reaction sequence 13 (genes listed for only part of it)
(1) S,S-Dimethyl-beta-propiothetin <=> 3-(Methylthio)propanoate. Reaction R10333. No gene is listed for this step.
(2) 3-(Methylthio)propanoate <=> 3-(Methylthio)propanoyl-CoA. ATP + 3-(Methylthio)propanoate + CoA <=> AMP + Diphosphate + 3-(Methylthio)propanoyl-CoA (R10820, EC 6.2.1.44). Catalysed by 3-(methylthio)propionyl---CoA ligase: N7U68_00045, N7U68_12675, N7U68_17890.
(3) 3-(Methylthio)propanoyl-CoA <=> 3-(Methylthio)acryloyl-CoA. 3-(Methylthio)propanoyl-CoA + Acceptor <=> 3-(Methylthio)acryloyl-CoA + Reduced acceptor (R11130, EC 1.3.99.41). Catalysed by 3-(methylsulfanyl)propanoyl-CoA dehydrogenase: N7U68_14725, N7U68_17945.
(4) 3-(Methylthio)acryloyl-CoA <=> Methanethiol + Acetaldehyde. Reaction R10936. No gene is listed for this step.

Further reactions
Catechol <=> 2-Hydroxymuconate semialdehyde. Catechol + Oxygen <=> 2-Hydroxymuconate semialdehyde (R00816, EC 1.13.11.2). Catalysed by catechol 2,3-dioxygenase: N7U68_20185.
2-Hydroxymuconate <=> gamma-Oxalocrotonate (R03966, EC 5.3.2.6). Catalysed by 4-oxalocrotonate tautomerase: N7U68_00160, N7U68_11490.
4-Methylcatechol <=> 2-Hydroxy-5-methyl-cis,cis-muconic semialdehyde. 4-Methylcatechol + Oxygen <=> 2-Hydroxy-5-methyl-cis,cis-muconic semialdehyde (R05295, EC 1.13.11.2). Catalysed by catechol 2,3-dioxygenase: N7U68_20185.
2-Hydroxy-5-methyl-cis,cis-muconate <=> 2-Oxo-5-methyl-cis-muconate (R05389, EC 5.3.2.6). Catalysed by 4-oxalocrotonate tautomerase: N7U68_00160, N7U68_11490.
Oxaloacetate + Acetyl-CoA <=> Citrate. Citrate + CoA <=> Acetyl-CoA + H2O + Oxaloacetate (R00351, EC 2.3.3.1). Catalysed by citrate synthase: gltA (N7U68_04515).
Isocitrate <=> Oxalosuccinate. Isocitrate + NADP+ <=> Oxalosuccinate + NADPH + H+ (R01899, EC 1.1.1.42). Catalysed by isocitrate dehydrogenase: N7U68_02950, N7U68_02955.
Oxalosuccinate <=> 2-Oxoglutarate. Oxalosuccinate <=> 2-Oxoglutarate + CO2 (R00268, EC 1.1.1.42). Catalysed by isocitrate dehydrogenase: N7U68_02950, N7U68_02955.
2-Oxoglutarate <=> L-Glutamate. L-Glutamate + NADP+ + H2O <=> 2-Oxoglutarate + Ammonia + NADPH + H+ (R00248, EC 1.4.1.13). Catalysed by glutamate synthase (NADPH) large chain: gltB (N7U68_11700); glutamate synthase (NADPH) small chain: N7U68_11680.
Delta1-Piperideine-2-carboxylate <=> L-Pipecolate. L-Pipecolate + NADP+ <=> Delta1-Piperideine-2-carboxylate + NADPH + H+ (R02203, EC 1.5.1.21). Catalysed by delta1-piperideine-2-carboxylate reductase: N7U68_02725.
L-Pipecolate <=> (S)-2,3,4,5-Tetrahydropyridine-2-carboxylate. (S)-2,3,4,5-Tetrahydropyridine-2-carboxylate <=> L-Pipecolate (R08414). Catalysed by L-pipecolate oxidase: N7U68_19980.
2-(1,2-Epoxy-1,2-dihydrophenyl)acetyl-CoA <=> 2-Oxepin-2(3H)-ylideneacetyl-CoA (R09837, EC 5.3.3.18). Catalysed by 2-(1,2-epoxy-1,2-dihydrophenyl)acetyl-CoA isomerase: N7U68_04520.
3-Oxo-5,6-dehydrosuberyl-CoA <=> 5-Carboxy-2-pentenoyl-CoA. 3-Oxo-5,6-dehydrosuberyl-CoA + CoA <=> 5-Carboxy-2-pentenoyl-CoA + Acetyl-CoA (R09839, EC 2.3.1.223). Catalysed by 2-(1,2-epoxy-1,2-dihydrophenyl)acetyl-CoA isomerase: N7U68_04520.
5-Carboxy-2-pentenoyl-CoA <=> (3S)-3-Hydroxyadipyl-CoA. 5-Carboxy-2-pentenoyl-CoA + H2O <=> (3S)-3-Hydroxyadipyl-CoA (R06942, EC 4.2.1.17). Catalysed by 3-hydroxyacyl-CoA dehydrogenase / enoyl-CoA hydratase / 3-hydroxybutyryl-CoA epimerase: N7U68_09035, N7U68_17920.
(3S)-3-Hydroxyadipyl-CoA <=> 3-Oxoadipyl-CoA. (3S)-3-Hydroxyadipyl-CoA + NAD+ <=> 3-Oxoadipyl-CoA + NADH + H+ (R06941, EC 1.1.1.157, 1.1.1.35). Catalysed by 3-hydroxybutyryl-CoA dehydrogenase: N7U68_07425; 3-hydroxyacyl-CoA dehydrogenase / enoyl-CoA hydratase / 3-hydroxybutyryl-CoA epimerase: N7U68_09035, N7U68_17920.
Acetate <=> Acetyl-CoA. ATP + Acetate + CoA <=> AMP + Diphosphate + Acetyl-CoA (R00235, EC 6.2.1.1). Catalysed by acetyl-CoA synthetase: N7U68_04860, acs (N7U68_18210).
Formate + Tetrahydrofolate <=> 10-Formyltetrahydrofolate. Tetrahydrofolate + Formate + ATP <=> ADP + Orthophosphate + 10-Formyltetrahydrofolate (R00943, EC 6.3.4.3). Catalysed by formate--tetrahydrofolate ligase: N7U68_08765.
10-Formyltetrahydrofolate <=> 5,10-Methenyltetrahydrofolate. 5,10-Methenyltetrahydrofolate + H2O <=> 10-Formyltetrahydrofolate + H+ (R01655, EC 3.5.4.9). Catalysed by methylenetetrahydrofolate dehydrogenase (NADP+) / methenyltetrahydrofolate cyclohydrolase: folD (N7U68_08755).
5,10-Methenyltetrahydrofolate <=> 5,10-Methylenetetrahydrofolate. 5,10-Methylenetetrahydrofolate + NADP+ <=> 5,10-Methenyltetrahydrofolate + NADPH (R01220, EC 1.5.1.5). Catalysed by methylenetetrahydrofolate dehydrogenase (NADP+) / methenyltetrahydrofolate cyclohydrolase: folD.
5,10-Methylenetetrahydrofolate <=> 5-Methyltetrahydrofolate. 5-Methyltetrahydrofolate + NAD+ <=> 5,10-Methylenetetrahydrofolate + NADH + H+ (R07168, EC 1.5.1.54). Catalysed by methylenetetrahydrofolate reductase (NADH): N7U68_04365, metF (N7U68_16810).
Maleamate <=> Maleic acid. Maleic acid + Ammonia <=> Maleamate + H2O (R03540, EC 3.5.1.107). Catalysed by maleamate amidohydrolase: N7U68_18690.
Maleic acid <=> Fumarate (R01087, EC 5.2.1.1). Catalysed by maleate isomerase: N7U68_00935, N7U68_00980, N7U68_01745, N7U68_08640.
D-Galactonate <=> 2-Dehydro-3-deoxy-D-galactonate. D-Galactonate <=> 2-Dehydro-3-deoxy-D-galactonate + H2O (R03033, EC 4.2.1.6). Catalysed by galactonate dehydratase: N7U68_11370, N7U68_19570.
5-Carboxymethyl-2-hydroxymuconate <=> 5-Carboxy-2-oxohept-3-enedioate (R04379, EC 5.3.3.10). Catalysed by 5-carboxymethyl-2-hydroxymuconate isomerase: N7U68_09725.
Trimethylamine <=> 2-(Methylthio)ethanesulfonate. Trimethylamine + Coenzyme M <=> 2-(Methylthio)ethanesulfonate + Dimethylamine (R09124, EC 2.1.1.250). Catalysed by trimethylamine---corrinoid protein Co-methyltransferase: N7U68_01520, N7U68_03160, N7U68_04385, N7U68_11195, N7U68_12635, N7U68_13435, N7U68_15830, N7U68_17275.
3-Oxopropanoate <=> Acetyl-CoA. 3-Oxopropanoate + CoA + NAD+ <=> Acetyl-CoA + CO2 + NADH + H+ (R00705, EC 1.2.1.18, 1.2.1.27). Catalysed by malonate-semialdehyde dehydrogenase (acetylating) / methylmalonate-semialdehyde dehydrogenase: N7U68_02055.
3-Oxopropanoate <=> Acetyl-CoA. 3-Oxopropanoate + CoA + NADP+ <=> Acetyl-CoA + CO2 + NADPH + H+ (R00706, EC 1.2.1.18). Catalysed by malonate-semialdehyde dehydrogenase (acetylating) / methylmalonate-semialdehyde dehydrogenase: N7U68_02055.
Oxaloacetate <=> Phosphoenolpyruvate. ATP + Oxaloacetate <=> ADP + Phosphoenolpyruvate + CO2 (R00341, EC 4.1.1.49). Catalysed by phosphoenolpyruvate carboxykinase (ATP): N7U68_07930.
Sulfate <=> Adenylyl sulfate. ATP + Sulfate <=> Diphosphate + Adenylyl sulfate (R00529, EC 2.7.7.4). Catalysed by sulfate adenylyltransferase: N7U68_15810, N7U68_17540.
3'-Phosphoadenylyl sulfate <=> Sulfite. Thioredoxin + 3'-Phosphoadenylyl sulfate <=> Thioredoxin disulfide + Sulfite + Adenosine 3',5'-bisphosphate (R02021, EC 1.8.4.8). Catalysed by phosphoadenosine phosphosulfate reductase: N7U68_02480.
Sulfite <=> Hydrogen sulfide. Hydrogen sulfide + 3 NADP+ + 3 H2O <=> Sulfite + 3 NADPH + 3 H+ (R00858, EC 1.8.1.2). Catalysed by sulfite reductase (NADPH) hemoprotein beta-component: N7U68_02485.
Ectoine <=> N(alpha)-Acetyl-L-2,4-diaminobutyrate. Ectoine + H2O <=> N(alpha)-Acetyl-L-2,4-diaminobutyrate (R09800, EC 3.5.4.44). Catalysed by ectoine hydrolase: N7U68_11085.
Nitrate <=> Nitrite. Nitrate + Hydroquinone <=> Nitrite + Quinone + H2O (R09497, EC 1.7.5.1). Catalysed by nitrate reductase / nitrite oxidoreductase, alpha subunit: N7U68_06265; nitrate reductase / nitrite oxidoreductase, beta subunit: narH; nitrate reductase gamma subunit: narI.

This pathway is Microbial metabolism in diverse environments - Roseovarius pelagicus.
KEGG pathway rpel01120
Class: Pathway map
